methylerythritol phosphate pathway I in Faecalibacterium taiwanense
Subsystem of faecalibacterium_taiwanense (brovolia/bacmodel), a genome-scale metabolic model of Faecalibacterium taiwanense. It holds 14 reactions and 5 genes.

reaction | equation | compartment | EC | gene rule | PMID
rxn03907_c0: CTP: 2-C-Methyl-D-erythritol 4-phosphate cytidylyltransferase | CTP + 2-C-methyl-D-erythritol4-phosphate <-> PPi + 4--cytidine5-diphospho-2-C-methyl-D-erythritol | cytosol | 2.7.7.60 | scaffold2_size492260_260 | -
rxn03908_c0: ATP:4-(Cytidine 5'-diphospho)-2-C-methyl-D-erythritol 2-phosphotransferase | ATP + 4--cytidine5-diphospho-2-C-methyl-D-erythritol -> H+ + ADP + 2-phospho-4--cytidine5-diphospho-2-C-methyl-D-erythritol | cytosol | 2.7.1.148 | - | -
rxn03910_c0: 2-Phospho-4-(cytidine 5'-diphospho)-2-C-methyl-D-erythritol CMP-lyase (cyclizing) | 2-phospho-4--cytidine5-diphospho-2-C-methyl-D-erythritol -> CMP + 2-C-methyl-D-erythritol2-4-cyclodiphosphate | cytosol | 4.6.1.12 | scaffold2_size492260_260 | -
rxn05293_c0: 2C-methyl-D-erythritol 2,4 cyclodiphosphate dehydratase | H+ + NADH + 2-C-methyl-D-erythritol2-4-cyclodiphosphate -> H2O + NAD + 1-Hydroxy-2-methyl-2-butenyl 4-diphosphate | cytosol | 1.17.7.3 | scaffold7_size177181_43 | -
rxn04113_c0: isopentenyl-diphosphate:NAD(P)+ oxidoreductase | H+ + NADPH + 1-Hydroxy-2-methyl-2-butenyl 4-diphosphate -> H2O + NADP + Isopentenyldiphosphate | cytosol | 1.17.7.4 | scaffold1_size448814_43 | -
rxn00830_c0: Isopentenyl-diphosphate delta3-delta2-isomerase | Isopentenyldiphosphate <-> DMAPP | cytosol | 5.3.3.2 | - | -
rxn08352_c0: 1-hydroxy-2-methyl-2-(E)-butenyl 4-diphosphate reductase (dmpp) | H2O + NAD + DMAPP -> H+ + NADH + 1-Hydroxy-2-methyl-2-butenyl 4-diphosphate | cytosol | 1.17.7.4 | scaffold1_size448814_43 | -
rxn04996_c0: dimethyallyl diphosphate:NADP+ oxidoreductase | H+ + NADPH + 1-Hydroxy-2-methyl-2-butenyl 4-diphosphate -> H2O + NADP + DMAPP | cytosol | 1.17.7.4 | scaffold1_size448814_43 | -
rxn08756_c0: isopentenyl-diphosphate:NAD+ oxidoreductase | H+ + NADH + 1-Hydroxy-2-methyl-2-butenyl 4-diphosphate -> H2O + NAD + Isopentenyldiphosphate | cytosol | 1.17.7.4 | scaffold1_size448814_43 | -
rxn26477_c0: (E)-4-hydroxy-3-methylbut-2-enyl-diphosphate synthase | 2 H+ + 2-C-methyl-D-erythritol2-4-cyclodiphosphate + 2 Reducedferredoxin -> H2O + 1-Hydroxy-2-methyl-2-butenyl 4-diphosphate + 2 Oxidizedferredoxin | cytosol | 1.17.7.3 | scaffold7_size177181_43 | -
rxn03909_c0: 1-Deoxy-D-xylulose-5-phosphate pyruvate-lyase (carboxylating) | H+ + Pyruvate + Glyceraldehyde3-phosphate -> CO2 + 1-deoxy-D-xylulose5-phosphate | cytosol | 2.2.1.7 | scaffold3_size318724_232 | -
rxn03958_c0: 1-Deoxy-D-xylulose-5-phosphate isomeroreductase | NADP + 2-C-methyl-D-erythritol4-phosphate <-> H+ + NADPH + 1-deoxy-D-xylulose5-phosphate | cytosol | 1.1.1.267 | scaffold7_size177181_45 | -
rxn11409_c0: dTDP-4-amino-4,6-dideoxy-D-glucose acetyltransferase | Acetyl-CoA + dTDP-4-amino-4,6-dideoxy-D-galactose -> H+ + CoA + dTDP-4-acetamido-4,6-dideoxy-D-galactose | cytosol | 4.6.1.12 | scaffold2_size492260_260 | -
rxn13773_c0: Isopentenyl phosphate isomerase | Isopentenyl phosphate <-> DMAP | cytosol | 5.3.3.2 | - | -

Genes: scaffold2_size492260_260, scaffold3_size318724_232, scaffold7_size177181_45, scaffold1_size448814_43, scaffold7_size177181_43